One subsystem of 2775506928_genes (wtscott31/megasphaera-mjr8396c-gem), a genome-scale metabolic model of an organism or community that the file does not name: 22 reactions and 7 genes.

- Pyruvate + CoA => Acetyl-CoA + Formate in the cytosol. Acetyl-CoA:formate C-acetyltransferase (EC 2.3.1.54), encoded by 2776382647.
- NAD + CoA + Acetaldehyde <=> H+ + NADH + Acetyl-CoA in the cytosol. acetaldehyde:NAD+ oxidoreductase (CoA-acetylating) (EC 1.2.1.10), encoded by 2776381499.
- NAD + Ethanol <=> H+ + NADH + Acetaldehyde in the cytosol. Ethanol:NAD+ oxidoreductase (EC 1.1.1.1), encoded by 2776383206.
- NAD + Glycerol <=> H+ + NADH + D-Glyceraldehyde in the cytosol. Glycerol:NAD+ oxidoreductase (EC 1.1.1.21), encoded by 2776381394 or 2776381395 or 2776382137 or 2776383206 or 2776383433.
- NAD + CoA + Butanal <=> H+ + NADH + Butyryl-CoA in the cytosol. butanal:NAD+ oxidoreductase (CoA-acylating) (EC 1.2.1.10), encoded by 2776381499.
- NAD + Retinol <=> H+ + NADH + Retinal in the cytosol. Retinol:NAD+ oxidoreductase (EC 1.1.1.1), encoded by 2776383206.
- NADH + Mevaldate => NAD + Mevalonic acid in the cytosol. (R)-Mevalonate:NAD+ oxidoreductase (EC 1.1.1.1), encoded by 2776383206.
- H+ + NADH + Propanal <=> NAD + Optal in the cytosol. Propane-1,3-diol:NAD+ 1-oxidoreductase (EC 1.1.1.1), encoded by 2776383206.
- NAD + 2-phenylethanol <=> H+ + NADH + alpha-Tolualdehyde in the cytosol. Phenylethylalcohol:NAD+ oxidoreductase (EC 1.1.1.1), encoded by 2776383206.
- NAD + Tyrosol <=> H+ + NADH + 4-Hydroxyphenylacetaldehyde in the cytosol. 4-Hydroxyphenylethanol:NAD+ oxidoreductase (EC 1.1.1.1), encoded by 2776383206.
- NAD + 5beta-Cholestane-3alpha,7alpha,26-triol <=> H+ + NADH + 3alpha,7alpha-Dihydroxy-5beta-cholestan-26-al in the cytosol. rxn03282 (EC 1.1.1.1), encoded by 2776383206.
- NAD + 3,4-Dihydroxyphenylethyleneglycol <=> H+ + NADH + 3,4-Dihydroxymandelaldehyde in the cytosol. 3,4-Dihydroxyphenylethyleneglycol:NAD+ oxidoreductase (EC 1.1.1.1), encoded by 2776383206.
- NAD + Isoamyl alcohol <=> H+ + NADH + 3-Methylbutanal in the cytosol. 3-Methylbutanol:NAD(P) oxidoreductase (EC 1.1.1.1), encoded by 2776383206.
- NAD + 1-Naphthalenemethanol <=> H+ + NADH + 1-Naphthaldehyde in the cytosol. 1-hydroxymethylnaphthalene:NAD+ oxidoreductase (EC 1.1.1.1), encoded by 2776383206.
- NAD + (2-Naphthyl)methanol <=> H+ + NADH + 2-Naphthaldehyde in the cytosol. (2-naphthyl)methanol:NAD+ oxidoreductase (EC 1.1.1.1), encoded by 2776383206.
- CoA + 2-Oxobutyrate => Formate + Propionyl-CoA in the cytosol. propanoyl-CoA:formate C-propanoyltransferase (EC 2.3.1.54), no gene assigned.
- H+ + NADH + Chloral hydrate => H2O + NAD + Trichloroethanol in the cytosol. Trichloroethanol:NAD+ oxidoreductase (EC 1.1.1.1), encoded by 2776383206.
- H+ + NADH + Aldophosphamide <=> NAD + Alcophosphamide in the cytosol. alcophosphamide:NAD+ oxidoreductase (EC 1.1.1.1), encoded by 2776383206.
- NAD + 2-Phenyl-1,3-propanediol monocarbamate <=> H+ + NADH + 3-Carbamoyl-2-phenylpropionaldehyde in the cytosol. 2-phenyl-1,3-propanediol monocarbamate:NAD+ oxidoreductase (EC 1.1.1.1), encoded by 2776383206.
- NAD + 4-Hydroxy-5-phenyltetrahydro-1,3-oxazin-2-one <=> H+ + NADH + 5-Phenyl-1,3-oxazinane-2,4-dione in the cytosol. 4-hydroxy-5-phenyltetrahydro-1,3-oxazin-2-one:NAD+ oxidoreductase (EC 1.1.1.1), encoded by 2776383206.
- NAD + trans-3-Chloro-2-propene-1-ol <=> H+ + NADH + 3-Chloroallyl aldehyde in the cytosol. trans-3-Chloro-2-propene-1-ol:NAD+ oxidoreductase (EC 1.1.1.1), encoded by 2776383206.
- NAD + cis-3-Chloro-2-propene-1-ol <=> H+ + NADH + cis-3-Chloroallyl aldehyde in the cytosol. cis-3-Chloro-2-propene-1-ol:NAD+ oxidoreductase (EC 1.1.1.1), encoded by 2776383206.

Subsystem: pyruvate fermentation to ethanol I